One subsystem of bin22.mdl (vicru93/Community-scale-metabolic-modelling-in-AD), a genome-scale metabolic model of an organism or community that the file does not name: 3 reactions and 4 genes.
The model file names no subsystems; reactions are grouped by the subsystem or pathway that their identifiers have in BiGG, VMH, KEGG or MetaCyc, so a group may be only a fragment of its pathway.

1. GTP:alpha-D-mannose-1-phosphate guanylyltransferase, EC 2.7.7.13
   GTP + D-Mannose1-phosphate → PPi + GDP-mannose  (cytosol)
   Genes: Bifidobacterium_thermacidophilum_Num2.CDS.336_mRNA and Bifidobacterium_thermacidophilum_Num2.CDS.336

2. D-Fructose 1-phosphate D-glyceraldehyde-3-phosphate-lyase, EC 4.1.2.13
   D-fructose-1-phosphate ⇌ Glycerone-phosphate + D-Glyceraldehyde  (cytosol)
   Genes: Bifidobacterium_thermacidophilum_Num2.CDS.518_mRNA and Bifidobacterium_thermacidophilum_Num2.CDS.518

3. GDP:D-mannose-1-phosphate guanylyltransferase, EC 2.7.7.22
   GDP + D-Mannose1-phosphate → Phosphate + GDP-mannose  (cytosol)
   Genes: Bifidobacterium_thermacidophilum_Num2.CDS.336_mRNA and Bifidobacterium_thermacidophilum_Num2.CDS.336

Genes: Bifidobacterium_thermacidophilum_Num2.CDS.336_mRNA, Bifidobacterium_thermacidophilum_Num2.CDS.336, Bifidobacterium_thermacidophilum_Num2.CDS.518_mRNA, Bifidobacterium_thermacidophilum_Num2.CDS.518

Subsystem: Fructose and mannose metabolism